Halo_GEM_v1 (Halo-GEM): palmitoleate biosynthesis I (from (5Z)-dodec-5-enoate)
Organism: an organism that the file does not name
8 reactions and 4 genes.

- Cis-Delta5-dodecenoyl-ACPs + Malonyl-acyl-carrierprotein- + H+ -> 3-oxo-cis-D7-tetradecenoyl-ACPs + Acyl carrier protein + CO2 in the cytosol. 3-oxo-cis-Delta7-tetradecenoyl-[acp] synthase (EC 2.3.1.179, 2.3.1.41), encoded by TD01GL000147.
- 3-oxo-cis-D7-tetradecenoyl-ACPs + NADPH + H+ -> 3-hydroxy-cis-D7-tetraecenoyl-ACPs + NADP+ in the cytosol. 3-oxo-cis-Delta7-tetradecenoyl-[acp] reductase (EC 1.1.1.100), encoded by TD01GL002267.
- 3-hydroxy-cis-D7-tetraecenoyl-ACPs -> Trans-D2-cis-D7-tetradecenoyl-ACPs + H2O in the cytosol. 3-hydroxy cis Delta7-tetradecenoyl-[acp] dehydratase (EC 4.2.1.59), encoded by TD01GL000534.
- NADH + H+ + Trans-D2-cis-D7-tetradecenoyl-ACPs -> Cis-Delta7-tetradecenoyl-ACPs + NAD+ in the cytosol. cis-Delta7-tetradecenoyl-[acp]:NAD+ oxidoreductase (EC 1.3.1.9), encoded by TD01GL002067.
- Cis-Delta7-tetradecenoyl-ACPs + Malonyl-acyl-carrierprotein- + H+ -> 3-oxo-cis-D9-hexadecenoyl-ACPs + Acyl carrier protein + CO2 in the cytosol. 3-oxo-cis-Delta9-hexadecenoyl-[acp] synthase (EC 2.3.1.179, 2.3.1.41), encoded by TD01GL000147.
- 3-oxo-cis-D9-hexadecenoyl-ACPs + NADPH + H+ -> 3-hydroxy-cis-D9-hexaecenoyl-ACPs + NADP+ in the cytosol. 3-oxo-cis-Delta9-hexadecenoyl-[acp] reductase (EC 1.1.1.100), encoded by TD01GL002267.
- 3-hydroxy-cis-D9-hexaecenoyl-ACPs -> O-[S-(2E,9Z-hexadecadienoylpantetheine)-4'-phosphoryl]-L-serine residue + H2O in the cytosol. 3-hydroxy cis Delta9-hexadecenoyl-[acp] dehydratase (EC 4.2.1.59), encoded by TD01GL000534.
- NADH + H+ + O-[S-(2E,9Z-hexadecadienoylpantetheine)-4'-phosphoryl]-L-serine residue -> NAD+ + O-(S-9Z-hexadecenoylpantetheine-4'-phosphoryl)-L-serine residue in the cytosol. palmitoleoyl-[acp]:NAD+ oxidoreductase (EC 1.3.1.9), encoded by TD01GL002067.

Genes: TD01GL002267, TD01GL000534, TD01GL002067, TD01GL000147